Thiamine metabolism in Shewanella baltica
Subsystem of Shewanella_baltica_S15_bc12_testmultiplegenomes (TheMEMOLab/SalmonMicrobialGenomeAtlas_SMGA), a genome-scale metabolic model of Shewanella baltica. It holds 7 reactions and 4 genes.
The model file names no subsystems; reactions are grouped by the subsystem or pathway that their identifiers have in BiGG, VMH, KEGG or MetaCyc, so a group may be only a fragment of its pathway.

1. ATP 4 amino 5 hydroxymethyl 2 methylpyrimidine 5 phosphotransferase (R_rxn02484), EC 2.7.1.49
   ATP + 4-Amino-5-hydroxymethyl-2-methylpyrimidine → H+ + ADP + 4-Amino-2-methyl-5-phosphomethylpyrimidine  (cytosol)
   Genes: Shewanella_baltica_S15_bc12__testmultiplegenomes.RAST.CDS.2416

2. ATP 4 amino 2 methyl 5 phosphomethylpyrimidine phosphotransferase (R_rxn03108), EC 2.7.4.7
   ATP + H+ + 4-Amino-2-methyl-5-phosphomethylpyrimidine → ADP + 2-Methyl-4-amino-5-hydroxymethylpyrimidine diphosphate  (cytosol)
   Genes: Shewanella_baltica_S15_bc12__testmultiplegenomes.RAST.CDS.2416

3. 2 methyl 4 amino 5 hydroxymethylpyrimidine diphosphate 4 methyl 5 2 phosphoethyl thiazole 2 methyl 4 aminopyridine 5 methenyltransferase (R_rxn02305), EC 2.5.1.3
   4-Methyl-5-(2-phosphoethyl)-thiazole + 2-Methyl-4-amino-5-hydroxymethylpyrimidine diphosphate → Diphosphate + Thiamin monophosphate  (cytosol)
   Genes: Shewanella_baltica_S15_bc12__testmultiplegenomes.RAST.CDS.2416

4. ATP thiamin phosphate phosphotransferase (R_rxn00438), EC 2.7.4.16
   ATP + H+ + Thiamin monophosphate → ADP + Thiamine diphosphate  (cytosol)
   Genes: Shewanella_baltica_S15_bc12__testmultiplegenomes.RAST.CDS.1163

5. thiamine phosphate diphosphorylase (R_rxn23042), EC 2.5.1.3
   2 H+ + 2-Methyl-4-amino-5-hydroxymethylpyrimidine diphosphate + 2-(2-Carboxy-4-methylthiazol-5-yl)ethyl phosphate → Diphosphate + CO2 + Thiamin monophosphate  (cytosol)
   Genes: Shewanella_baltica_S15_bc12__testmultiplegenomes.RAST.CDS.2416

6. thiC gene name (R_rxn20643), EC 4.1.99.17
   S-Adenosyl-L-methionine + 5-amino-1-(5-phospho-D-ribosyl)imidazole ⇌ H+ + L-Methionine + Formate + 4-Amino-2-methyl-5-phosphomethylpyrimidine + 5'-Deoxyadenosine + Carbon monoxide  (cytosol)
   Genes: Shewanella_baltica_S15_bc12__testmultiplegenomes.RAST.CDS.2417

7. 1 Deoxy D xylulose 5 phosphate pyruvate lyase carboxylating (R_rxn03909), EC 2.2.1.7
   H+ + Pyruvate + Glyceraldehyde 3-phosphate → CO2 + 1-deoxy-D-xylulose 5-phosphate  (cytosol)
   Genes: Shewanella_baltica_S15_bc12__testmultiplegenomes.RAST.CDS.1345